KBase model GCF_000014205.1: Folate biosynthesis
Organism: Streptococcus sanguinis SK36
15 reactions and 8 genes.
The model file names no subsystems; reactions are grouped by the subsystem or pathway that their identifiers have in BiGG, VMH, KEGG or MetaCyc, so a group may be only a fragment of its pathway.

1. 5,6,7,8-tetrahydrobiopterin:NAD+ oxidoreductase, EC 1.5.1.34, 1.6.99.7
   NADH + H+ + Dihydrobiopterin ⇌ NAD + Tetrahydrobiopterin  (cytosol)
   Genes: SSA_1283

2. 5,6,7,8-tetrahydrobiopterin:NADP+ oxidoreductase, EC 1.5.1.34
   NADPH + H+ + Dihydrobiopterin ⇌ NADP + Tetrahydrobiopterin  (cytosol)
   Genes: SSA_1283

3. chorismate:L-glutamine aminotransferase, EC 2.6.1.85
   L-Glutamine + Chorismate ⇌ L-Glutamate + ADC  (cytosol)
   Genes: SSA_0633 or SSA_0633 or SSA_0413

4. 7,8-dihydropteroate:L-glutamate ligase (ADP-forming), EC 6.3.2.12, 6.3.2.17
   ATP + L-Glutamate + Dihydropteroate → ADP + Phosphate + H+ + Dihydrofolate  (cytosol)
   Genes: SSA_2237 and SSA_0198

5. Tetrahydrofolate:L-glutamate gamma-ligase (ADP-forming), EC 6.3.2.17
   ATP + L-Glutamate + Tetrahydrofolate → ADP + Phosphate + H+ + THF-L-glutamate  (cytosol)
   Genes: SSA_2237 and SSA_0198

6. 4-amino-4-deoxychorismate pyruvate-lyase, EC 4.1.3.38
   ADC → Pyruvate + H+ + ABEE  (cytosol)
   Genes: SSA_0413

7. 2-amino-4-hydroxy-6-hydroxymethyl-7,8-dihydropteridine-diphosphate:4-aminobenzoate 2-amino-4-hydroxydihydropteridine-6-methenyltransferase, EC 2.5.1.15
   ABEE + 2-Amino-4-hydroxy-6-hydroxymethyl-7-8-dihydropteridinediphosphate → PPi + H+ + Dihydropteroate  (cytosol)
   Genes: SSA_0197

8. 2-amino-4-hydroxy-6-hydroxymethyl-7,8-dihydropteridine:4-aminobenzoate 2-amino-4-hydroxydihydropteridine-6-methenyltransferase, EC 2.5.1.15
   ABEE + 6-hydroxymethyl dihydropterin ⇌ H2O + Dihydropteroate  (cytosol)
   Genes: SSA_0197

9. GTP 8,9-hydrolase, EC 3.5.4.16
   H2O + GTP → Formamidopyrimidine nucleoside triphosphate  (cytosol)
   Genes: SSA_0199

10. formamidopyrimidine nucleoside triphosphate amidohydrolase, EC 3.5.4.16
   H2O + Formamidopyrimidine nucleoside triphosphate ⇌ Formate + H+ + 2,5-Diaminopyrimidine nucleoside triphosphate  (cytosol)
   Genes: SSA_0199

11. 2,5-Diaminopyrimidine nucleoside triphosphate mutase, EC 3.5.4.16
   2,5-Diaminopyrimidine nucleoside triphosphate ⇌ 2,5-Diamino-6-(5'-triphosphoryl-3',4'-trihydroxy-2'-oxopentyl)- amino-4-oxopyrimidine  (cytosol)
   Genes: SSA_0199

12. 2-Amino-4-hydroxy-6-(erythro-1,2,3-trihydroxypropyl) dihydropteridine triphosphate hydrolase, EC 3.5.4.16
   2,5-Diamino-6-(5'-triphosphoryl-3',4'-trihydroxy-2'-oxopentyl)- amino-4-oxopyrimidine → H2O + 7,8-Dihydroneopterin 3'-triphosphate  (cytosol)
   Genes: SSA_0199

13. 2-Amino-4-hydroxy-6-(erythro-1,2,3-trihydroxypropyl) dihydropteridine triphosphate phosphohydrolase (alkaline optimum), EC 3.1.3.1
   3 H2O + 7,8-Dihydroneopterin 3'-triphosphate → 3 Phosphate + 3 H+ + Dihydroneopterin  (cytosol)

14. 2-amino-4-hydroxy-6-(D-erythro-1,2,3-trihydroxypropyl)-7,8-dihydropteridine glycolaldehyde-lyase, EC 4.1.2.25
   Dihydroneopterin ⇌ Glycolaldehyde + 6-hydroxymethyl dihydropterin  (cytosol)
   Genes: SSA_0200

15. ATP:2-amino-4-hydroxy-6-hydroxymethyl-7,8-dihydropteridine 6'-pyrophosphotransferase, EC 2.7.6.3
   ATP + 6-hydroxymethyl dihydropterin ⇌ AMP + H+ + 2-Amino-4-hydroxy-6-hydroxymethyl-7-8-dihydropteridinediphosphate  (cytosol)
   Genes: SSA_0200